One subsystem of Arnold2014_fum2_Cntl_Loopless (HAHerrmann/FluxSamplingCol0Fum2), a genome-scale metabolic model of Arabidopsis thaliana: 5 reactions and 12 genes.

1. Glu decarboxylase, EC 4.1.1.15
   H+, proton + Glutamate -> GABA, 4-Aminobutyrate + CO2, carbon dioxide  (cytosol)
   Genes: 6*(GAD [AT5G17330] or GAD2 [AT1G65960] or GAD3 [AT2G02000] or GAD4 [AT2G02010] or GAD5 [AT3G17760]) Closed in the default model.

2. GABA transaminase, EC 2.6.1.19
   Pyruvate + GABA, 4-Aminobutyrate -> Succinate semialdehyde + Alanine  (mitochondrion)
   Genes: 2*(POP2 [AT3G22200]) Closed in the default model.

3. SCA-SeA dehydrogenase, EC 1.2.1.24
   Nicotinamide adenine dinucleotide + Succinate semialdehyde + H2O, water -> Succinate + Nicotinamide adenine dinucleotide - reduced + 2 H+, proton  (mitochondrion)
   Genes: 4*(ALDH5F1 [AT1G79440]) Closed in the default model.

4. Glu dehydrogenase, EC 1.4.1.2
   Glutamate + Nicotinamide adenine dinucleotide + H2O, water -> H+, proton + Nicotinamide adenine dinucleotide - reduced + alpha-Ketoglutarate, 2-Oxoglutarate + Ammonia  (mitochondrion)
   Genes: 6*(GDH1 [AT5G18170] or GDH2 [AT5G07440]) Closed in the default model.

5. GABA transaminase, EC 2.6.1.19
   GABA, 4-Aminobutyrate + alpha-Ketoglutarate, 2-Oxoglutarate -> Succinate semialdehyde + Glutamate  (mitochondrion)
   Genes: 2*(POP2 [AT3G22200]) Closed in the default model.

Genes: 6*, GDH1, GDH2, GAD, GAD2, GAD3, GAD4, GAD5, 2*, POP2, 4*, ALDH5F1

Subsystem: glutamate degradation